One subsystem of Generated by homology with MetaCyc database (JunGeng/Microbiota-D3), a genome-scale metabolic model of Phocaeicola plebeius DSM 17135: 3 reactions and 3 genes.

1. dTDP kinase, EC 2.7.4.6
   ATP + dTDP → ADP + dTTP  (system)
   Genes: BACPLE_RS05720 or ndk

2. dCDP kinase, EC 2.7.4.6
   ATP + dCDP → ADP + dCTP  (system)
   Genes: BACPLE_RS05720 or ndk

3. dTMP synthase;thymidylate synthase;5,10-methylenetetrahydrofolate:dUMP C-methyltransferase, EC 2.1.1.45
   dUMP + (-)CH2H4folate → DIHYDROFOLATE-GLU-N + dTMP  (system)
   Genes: BACPLE_RS14455

Subsystem: pyrimidine deoxyribonucleotides biosynthesis from CTP